Citric acid cycle in Klebsiella oxytoca KCTC 1686
Subsystem of AGORA2 Klebsiella oxytoca KCTC 1686, a genome-scale metabolic model of Klebsiella oxytoca KCTC 1686, version 2.01. It holds 26 reactions and 49 genes.
Reactions are grouped by the subsystem they have in other AGORA2 strains.

reaction | equation | compartment | EC | gene rule | PMID
SUCD4: succinate dehyrdogenase | FADH2 + Ubiquinone-8 <=> FAD + Ubiquinol-8 | cytoplasm | 1.3.99.1 | ((g.23273.CDS.1895 or g.23273.CDS.2404) and (g.23273.CDS.1703 or g.23273.CDS.2005)) or g.23273.CDS.2191 or g.23273.CDS.2056 | -
3CARLPDH: 3-Carboxy-1-hydroxypropyl-ThPP:lipoamide | 3-Carboxy-1-hydroxypropyl-ThPP + lipoamide <=> S-Succinyldihydrolipoamide + Thiamine diphosphate | cytoplasm | 1.2.4.2 | g.23273.CDS.2428 | -
r0163c: 2-oxoglutarate dehydrogenase | 2-Oxoglutarate + H+ + Thiamine diphosphate => 3-Carboxy-1-hydroxypropyl-ThPP + CO2 | cytoplasm | 1.2.4.2 | g.23273.CDS.2428 | -
ACONTa: aconitase (half-reaction A, Citrate hydro-lyase) | Citrate <=> cis-Aconitate + H2O | cytoplasm | 4.2.1.3 | g.23273.CDS.2775 or g.23273.CDS.3184 or (g.23273.CDS.2775 and g.23273.CDS.3119) | -
ACONTb: aconitase (half-reaction B, Isocitrate hydro-lyase) | cis-Aconitate + H2O <=> Isocitrate | cytoplasm | 4.2.1.3 | g.23273.CDS.2775 or g.23273.CDS.3184 or (g.23273.CDS.3119 and g.23273.CDS.2775) | -
ICDHy: Isocitrate Dehydrogenase (NADP) | Isocitrate + NADP+ => 2-Oxoglutarate + CO2 + NADPH | cytoplasm | 1.1.1.42 | 1006551.4.peg.3528 | -
ICL: Isocitrate lyase | Isocitrate => glyoxylate + Succinate | cytoplasm | 4.1.3.1 | 1006551.4.peg.1619 or 1006551.4.peg.1620 | -
SUCD1i: succinate dehydrogenase | FAD + Succinate => FADH2 + Fumarate | cytoplasm | - | g.23273.CDS.2191 or g.23273.CDS.2056 or (unknown gene and (g.23273.CDS.2005 or g.23273.CDS.1703) and (g.23273.CDS.2404 or g.23273.CDS.1895)) or g.23273.CDS.1961 or g.23273.CDS.4739 or g.23273.CDS.1103 | -
FRD2: fumarate reductase | Fumarate + Menaquinol 8 => Menaquinone 8 + Succinate | cytoplasm | 1.3.99.1 | (1006551.4.peg.1766 and 1006551.4.peg.1767 and 1006551.4.peg.1768) or (1006551.4.peg.2933 and 1006551.4.peg.2934 and 1006551.4.peg.2935 and 1006551.4.peg.2936) | -
MDH3: Malate dehydrogenase (menaquinone 8 as acceptor) | L-malate + Menaquinone 8 => Menaquinol 8 + Oxaloacetate | cytoplasm | 1.1.5.4 | 1006551.4.peg.4344 | -
CS: citrate synthase | Acetyl-CoA + H2O + Oxaloacetate => Citrate + CoA + H+ | cytoplasm | 2.3.3.1, 2.3.3.16, 2.3.3.3 | - | -
CITL: Citrate Lyase | Citrate => Acetate + Oxaloacetate | cytoplasm | 4.1.3.6 | g.23273.CDS.3563 or g.23273.CDS.2999 or g.23273.CDS.2865 or g.23273.CDS.3176 or g.23273.CDS.2861 or g.23273.CDS.3666 | -
MDH: Malate Dehydrogenase | L-malate + NAD+ <=> H+ + NADH + Oxaloacetate | cytoplasm | 1.1.1.299, 1.1.1.37 | 1006551.4.peg.3752 or 1006551.4.peg.4513 or 1006551.4.peg.800 | -
OAACLi: ITP oxaloacetate carboxy lyase adding ITP phosphoenolpyruvate forming, irreversible | ITP(3-) + Oxaloacetate => CO2 + IDP(3-) + Phosphoenolpyruvate | cytoplasm | - | g.23273.CDS.1333 | -
OAASr: Oxaloacetate synthase, reversible | Citrate + CoA + H+ <=> Acetyl-CoA + H2O + Oxaloacetate | cytoplasm | 2.3.3.1, 2.3.3.3, 4.1.3.7 | 1006551.4.peg.2932 or 1006551.4.peg.5068 | -
PPCK: phosphoenolpyruvate carboxykinase | ATP + Oxaloacetate => ADP + CO2 + Phosphoenolpyruvate | cytoplasm | 4.1.1.49 | 1006551.4.peg.4690 or 1006551.4.peg.932 | -
SUCDimq: succinate dehydrogenase (irreversible) (menaquinone8) | Menaquinone 8 + Succinate => Fumarate + Menaquinol 8 | cytoplasm | - | (1006551.4.peg.1766 and 1006551.4.peg.1767 and 1006551.4.peg.1768) or (1006551.4.peg.2933 and 1006551.4.peg.2934 and 1006551.4.peg.2935 and 1006551.4.peg.2936) | -
FRD3: fumarate reductase | 2-Demethylmenaquinol 8 + Fumarate => 2-Demethylmenaquinone 8 + Succinate | cytoplasm | 1.3.99.1 | (1006551.4.peg.1766 and 1006551.4.peg.1767 and 1006551.4.peg.1768) or (1006551.4.peg.2933 and 1006551.4.peg.2934 and 1006551.4.peg.2935 and 1006551.4.peg.2936) | -
SUCDi: succinate dehydrogenase (irreversible) | Ubiquinone-8 + Succinate => Fumarate + Ubiquinol-8 | cytoplasm | 1.3.5.2 | (1006551.4.peg.1766 and 1006551.4.peg.1767 and 1006551.4.peg.1768) or (1006551.4.peg.2933 and 1006551.4.peg.2934 and 1006551.4.peg.2935 and 1006551.4.peg.2936) | -
FRD7: fumarate reductase | Fumarate + Ubiquinol-8 => Ubiquinone-8 + Succinate | cytoplasm | 1.3.99.1 | - | -
SUCOAS: succinyl-CoA synthetase (ADP-forming) | ATP + CoA + Succinate <=> ADP + phosphate + Succinyl-CoA | cytoplasm | 6.2.1.5 | 1006551.4.peg.2939 or 1006551.4.peg.2940 | -
r0556ci: succinyl-CoA:enzyme N6-(dihydrolipoyl)lysine S-succinyltransferase, irreversible | dihydrolipoamide + Succinyl-CoA => S-Succinyldihydrolipoamide + CoA | cytoplasm | - | g.23273.CDS.2270 | -
FUM: Fumarase | Fumarate + H2O <=> L-malate | cytoplasm | 4.2.1.2 | 1006551.4.peg.2945 or 1006551.4.peg.4354 or 1006551.4.peg.4386 or 1006551.4.peg.4387 | -
MALFADOi: (S)-Malate:FAD oxidoreductase, irreversible | FAD + L-malate => FADH2 + Oxaloacetate | cytoplasm | - | g.23273.CDS.4598 or g.23273.CDS.5058 | -
MDH2: Malate dehydrogenase (ubiquinone 8 as acceptor) | L-malate + Ubiquinone-8 => Oxaloacetate + Ubiquinol-8 | cytoplasm | 1.1.5.4 | 1006551.4.peg.4344 | -
ME1: malic enzyme (NAD) | L-malate + NAD+ => CO2 + NADH + Pyruvate | cytoplasm | 1.1.1.38 | g.23273.CDS.4675 or g.23273.CDS.4676 | -

Genes: g.23273.CDS.2428, g.23273.CDS.2775, g.23273.CDS.3184, g.23273.CDS.3119, g.23273.CDS.3563, g.23273.CDS.2999, g.23273.CDS.2865, g.23273.CDS.3176, g.23273.CDS.2861, g.23273.CDS.3666, 1006551.4.peg.1766, 1006551.4.peg.1767, 1006551.4.peg.1768, 1006551.4.peg.2933, 1006551.4.peg.2934, 1006551.4.peg.2935, 1006551.4.peg.2936, 1006551.4.peg.2945, 1006551.4.peg.4354, 1006551.4.peg.4386, 1006551.4.peg.4387, 1006551.4.peg.3528, 1006551.4.peg.1619, 1006551.4.peg.1620, g.23273.CDS.4598, g.23273.CDS.5058, 1006551.4.peg.3752, 1006551.4.peg.4513, 1006551.4.peg.800, 1006551.4.peg.4344, g.23273.CDS.4675, g.23273.CDS.4676, g.23273.CDS.1333, 1006551.4.peg.2932, 1006551.4.peg.5068, 1006551.4.peg.4690, 1006551.4.peg.932, g.23273.CDS.2191, g.23273.CDS.2056, g.23273.CDS.2005, g.23273.CDS.1703, g.23273.CDS.2404, g.23273.CDS.1895, g.23273.CDS.1961, g.23273.CDS.4739, g.23273.CDS.1103, 1006551.4.peg.2939, 1006551.4.peg.2940, g.23273.CDS.2270